Vitamin B6 metabolism in Acinetobacter baumannii AB5711
Subsystem of AGORA2 Acinetobacter baumannii AB5711, a genome-scale metabolic model of Acinetobacter baumannii AB5711, version 2.01. It holds 10 reactions and 9 genes.

1. Erythrose 4-phosphate dehydrogenase (E4PD), EC 1.2.1.72
   D-Erythrose 4-phosphate + H2O + NAD+ ⇌ 4-Phospho-D-erythronate + 2 H+ + NADH  (cytosol)
   Genes: 1116236.3.2724.peg

2. Erythronate 4-phosphate (4per) dehydrogenase (PERD), EC 1.1.1.290
   4-Phospho-D-erythronate + NAD+ ⇌ H+ + NADH + 2-Oxo-3-hydroxy-4-phosphobutanoate  (cytosol)
   Genes: 1116236.3.1917_3.peg or 1116236.3.3495_4.peg

3. O-Phospho-4-hydroxy-L-threonine:2-oxoglutarate aminotransferase (OHPBAT), EC 2.6.1.52
   L-glutamate + 2-Oxo-3-hydroxy-4-phosphobutanoate ⇌ 2-Oxoglutarate + O-Phospho-4-hydroxy-L-threonine  (cytosol)
   Genes: 1116236.3.1941.peg

4. 4-Hydroxy-L-threonine synthase (4HTHRS), EC 4.2.3.1
   H2O + O-Phospho-4-hydroxy-L-threonine → 4-Hydroxy-L-threonine + phosphate  (cytosol)
   Genes: H021_RS0107680

5. NAD-dependent threonine 4-phosphate dehydrogenase (PHTHRDH), EC 1.1.1.262
   NAD+ + O-Phospho-4-hydroxy-L-threonine ⇌ 2-Amino-3-oxo-4-phosphonooxybutyrate + H+ + NADH  (cytosol)
   Genes: 1116236.3.869_6.peg

6. pyridoxine 5-phosphate synthase (PDX5PSYN), EC 2.6.99.2
   3-Amino-2-oxopropyl phosphate + 1-deoxy-D-xylulose 5-phosphate → 2 H2O + H+ + Pyridoxine 5-phosphate + phosphate  (cytosol)
   Genes: 1116236.3.2008.peg

7. Pyridoxine 5-Phosphate Oxidase (PDX5PO), EC 1.4.3.5
   O2 + Pyridoxine 5-phosphate → Hydrogen peroxide + Pyridoxal 5-phosphate  (cytosol)
   Genes: 1116236.3.550.peg

8. pyridoxine 5-phosphate oxidase (anaerboic (PDX5PO2), EC 1.4.3.5
   NAD+ + Pyridoxine 5-phosphate → H+ + NADH + Pyridoxal 5-phosphate  (cytosol)

9. Pyridoxine biosynthesis glutamine amidotransferase (PLPS), EC 2.4.2.-
   Glyceraldehyde 3-phosphate + L-glutamine + D-ribulose 5-phosphate(2-) → L-glutamate + 3 H2O + H+ + phosphate + Pyridoxal 5-phosphate  (cytosol)

10. Pyridoxamine 5-Phosphate Oxidase (PYAM5POr), EC 1.4.3.5
   H2O + O2 + Pyridoxamine 5-phosphate → Hydrogen peroxide + Ammonium + Pyridoxal 5-phosphate  (cytosol)
   Genes: H021_RS0102940

Genes: H021_RS0107680, 1116236.3.2724.peg, 1116236.3.1941.peg, 1116236.3.550.peg, 1116236.3.2008.peg, 1116236.3.1917_3.peg, 1116236.3.3495_4.peg, 1116236.3.869_6.peg, H021_RS0102940